One subsystem of Path2Models BMID000000141353, a genome-scale metabolic model of Saccharomyces cerevisiae (strain ATCC 204508 / S288c): 42 reactions and 101 genes.
The model assigns no subsystems; reactions are grouped by the KEGG pathway of their KEGG reaction, so a group may be only a fragment of its pathway. Arrows are two-way because the pipeline did not curate directions.

reaction | equation | compartment | EC | gene rule | PMID
D-fructose-1,6-bisphosphate D-glyceraldehyde-3-phosphate-lyase (glycerone-phosphate-forming) | D-fructofuranose 1,6-bisphosphate(4-) <=> D-glyceraldehyde 3-phosphate + glycerone phosphate | intracellular | 4.1.2.13 | FBA1 or MetaCyc_YKL060C_MONOMER | -
D-glyceraldehyde-3-phosphate:NAD+ oxidoreductase (phosphorylating) | H(+) + NADH(2-) + 3-phosphonato-D-glyceroyl phosphate(4-) <=> D-glyceraldehyde 3-phosphate + NAD(+) + phosphate | intracellular | 1.2.1.12, 1.2.1.13, 1.2.1.59 | TDH3 or TDH1 or TDH2 or MetaCyc_YJL052W_MONOMER or MetaCyc_YJR009C_MONOMER or MetaCyc_YGR192C_MONOMER | -
D-glyceraldehyde-3-phosphate aldose-ketose-isomerase | glycerone phosphate <=> D-glyceraldehyde 3-phosphate | intracellular | 5.3.1.1 | TPI1 or MetaCyc_YDR050C_MONOMER | -
D-glyceraldehyde-3-phosphate:NADP+ oxidoreductase (phosphorylating) | H(+) + 3-phosphonato-D-glyceroyl phosphate(4-) + NADPH <=> NADP(+) + D-glyceraldehyde 3-phosphate + phosphate | intracellular | 1.2.1.13, 1.2.1.59 | TDH3 or TDH1 or TDH2 | -
D-glyceraldehyde 3-phosphate:NADP+ oxidoreductase | H2O + NADP(+) + D-glyceraldehyde 3-phosphate <=> 2 H(+) + 3-phospho-D-glycerate + NADPH | intracellular | 1.2.1.9 | MetaCyc_YJR009C_MONOMER or MetaCyc_YJL052W_MONOMER or MetaCyc_YGR192C_MONOMER | -
2-Phospho-D-glycerate 2,3-phosphomutase | 3-phospho-D-glycerate <=> 2-phospho-D-glycerate | intracellular | 5.4.2.1, 5.4.2.4 | GPM2 or GPM1 or SHB17 or GPM3 or YOR283W or MetaCyc_G3O_33467_MONOMER or MetaCyc_G3O_33769_MONOMER or MetaCyc_G3O_29450_MONOMER or MetaCyc_G3O_29661_MONOMER or MetaCyc_YKL152C_MONOMER | -
2-phospho-D-glycerate hydro-lyase (phosphoenolpyruvate-forming) | H2O + phosphoenolpyruvate <=> 2-phospho-D-glycerate | intracellular | 4.2.1.11 | ENO1 or ENO2 or ERR3 or ERR1 or ERR2 or MetaCyc_YMR323W_MONOMER or MetaCyc_YPL281C_MONOMER or MetaCyc_YOR393W_MONOMER or MetaCyc_YHR174W_MONOMER or MetaCyc_YGR254W_MONOMER | -
ATP:3-phospho-D-glycerate 1-phosphotransferase | 3-phosphonato-D-glyceroyl phosphate(4-) + ADP <=> 3-phospho-D-glycerate + ATP | intracellular | 2.7.2.3 | PGK1 or MetaCyc_YCR012W_MONOMER | -
Acetaldehyde:NADP+ oxidoreductase | H2O + NADP(+) + acetaldehyde <=> 2 H(+) + acetate + NADPH | intracellular | 1.2.1.3, 1.2.1.4, 1.2.1.5 | ALD3 or ALD2 or ALD5 or ALD4 or ALD6 | -
Acetaldehyde:NAD+ oxidoreductase | H2O + acetaldehyde + NAD(+) <=> 2 H(+) + NADH(2-) + acetate | intracellular | 1.17.1.4, 1.2.1.18, 1.2.1.19, 1.2.1.21, 1.2.1.22, 1.2.1.24, 1.2.1.28, 1.2.1.3, 1.2.1.31, 1.2.1.32, 1.2.1.36, 1.2.1.39, 1.2.1.41, 1.2.1.46, 1.2.1.47, 1.2.1.48, 1.2.1.5, 1.2.1.69, 1.2.1.8, 1.5.1.12 | ALD5 or ALD4 or ALD6 or ALD3 or ALD2 or MetaCyc_YPL061W_MONOMER or MetaCyc_YMR169C_MONOMER or MetaCyc_YOR374W_MONOMER | -
Acetate:CoA ligase (AMP-forming) | diphosphate(3-) + AMP + acetyl-CoA(4-) <=> CoA + acetate + ATP | intracellular | 6.2.1.1 | ACS1 or ACS2 or MetaCyc_YLR153C_MONOMER or MetaCyc_YAL054C_MONOMER | -
Acetate:CoA ligase (ADP-forming) | CoA + acetate + ATP <=> acetyl-CoA(4-) + ADP + phosphate | intracellular | 6.2.1.13 | ACS1 or ACS2 or MetaCyc_YLR153C_MONOMER or MetaCyc_YAL054C_MONOMER | -
acetyl-CoA:enzyme N6-(dihydrolipoyl)lysine S-acetyltransferase | dihydrolipoylprotein + acetyl-CoA(4-) <=> CoA + [Dihydrolipoyllysine-residue acetyltransferase] S-acetyldihydrolipoyllysine | intracellular | 2.3.1.12 | LAT1 or PDB1 or THI3 or PDA1 or LPD1 or PDC6 or PDC1 or PDC5 or IRC15 | -
R03270 | H(+) + [Dihydrolipoyllysine-residue acetyltransferase] S-acetyldihydrolipoyllysine + Thiamine diphosphate <=> 2-Hydroxyethyl-ThPP + Enzyme N6-(lipoyl)lysine | intracellular | 1.2.4.1 | PDB1 or PDA1 or THI3 or LPD1 or PDC6 or PDC1 or PDC5 or LAT1 or IRC15 | -
R00755 | H(+) + acetaldehyde + Thiamine diphosphate <=> 2-Hydroxyethyl-ThPP | intracellular | 4.1.1.1 | THI3 or PDC6 or PDC1 or PDC5 | -
pyruvate:thiamin diphosphate acetaldehydetransferase (decarboxylating) | H(+) + H(+) + pyruvate + Thiamine diphosphate <=> CO(2) + 2-Hydroxyethyl-ThPP | intracellular | 1.2.4.1, 2.2.1.6, 4.1.1.1 | THI3 or PDC6 or PDC1 or PDC5 or PDB1 or PDA1 or ILV6 or ILV2 or LPD1 or LAT1 or IRC15 | -
ATP:oxaloacetate carboxy-lyase (transphosphorylating;phosphoenolpyruvate-forming) | CO(2) + ADP + phosphoenolpyruvate <=> ATP + oxaloacetate | intracellular | 4.1.1.49 | PCK1 or MetaCyc_YKR097W_MONOMER | -
GTP:oxaloacetate carboxy-lyase (adding GTP;phosphoenolpyruvate-forming) | H(+) + oxaloacetate + GTP <=> CO(2) + GDP(2-) + phosphoenolpyruvate | intracellular | 4.1.1.32 | PCK1 | -
pyruvate:ferredoxin 2-oxidoreductase (CoA-acetylating) | H(+) + CO(2) + reduced ferredoxin + acetyl-CoA(4-) <=> CoA + oxidized ferredoxin + pyruvate | intracellular | 1.2.7.-, 1.2.7.1 | PDB1 or PDA1 or LPD1 or LAT1 or IRC15 | -
ATP:pyruvate 2-O-phosphotransferase | pyruvate + ATP <=> H(+) + ADP + phosphoenolpyruvate | intracellular | 2.7.1.40 | CDC19 or PYK2 or YNK1 or MetaCyc_YOR347C_MONOMER or MetaCyc_YAL038W_MONOMER | -
ITP:oxaloacetate carboxy-lyase (adding ITP; phosphoenolpyruvate-forming) | H(+) + CO(2) + phosphoenolpyruvate + IDP <=> ITP(3-) + oxaloacetate | intracellular | 4.1.1.32, 4.1.1.49 | PCK1 | -
(S)-Lactate:NAD+ oxidoreductase | H(+) + NADH(2-) + pyruvate <=> (S)-lactate + NAD(+) | intracellular | 1.1.1.27 | CYB2 | -
ethanol:NAD+ oxidoreductase | H(+) + NADH(2-) + acetaldehyde <=> ethanol + NAD(+) | intracellular | 1.1.1.1, 1.1.1.6, 1.1.1.71, 1.1.1.78 | ADH5 or SFA1 or ADH4 or ADH3 or ADH2 or ADH1 or ADH7 or ADH6 or MetaCyc_YOL086C_MONOMER or MetaCyc_YMR303C_MONOMER or MetaCyc_YMR083W_MONOMER or MetaCyc_YGL256W_MONOMER or MetaCyc_YBR145W_MONOMER | -
Ethanol:NADP+ oxidoreductase | H(+) + NADPH + acetaldehyde <=> ethanol + NADP(+) | intracellular | 1.1.1.1, 1.1.1.184, 1.1.1.191, 1.1.1.2, 1.1.1.21, 1.1.1.215, 1.1.1.263, 1.1.1.265, 1.1.1.283, 1.1.1.71, 1.1.1.72, 1.1.1.79, 1.1.1.91 | ADH7 or ADH6 or ADH5 or SFA1 or ADH4 or ADH3 or ADH2 or ADH1 | -
ethanol:cytochrome c oxidoreductase | 2 H(+) + 2 ferrocytochrome c + acetaldehyde <=> 2 ferricytochrome c + ethanol | intracellular | 1.1.2.8 | ADH5 or ADH7 or SFA1 or ADH4 or ADH3 or ADH2 or ADH6 or ADH1 | -
ethanol:cytochrome c oxidoreductase | 2 H(+) + 2 a reduced cytochrome cL + acetaldehyde <=> ethanol + 2 Cytochrome cL | intracellular | 1.1.2.7 | ADH5 or ADH7 or SFA1 or ADH4 or ADH3 or ADH2 or ADH6 or ADH1 | -
enzyme N6-(dihydrolipoyl)lysine:NAD+ oxidoreductase | H(+) + NADH(2-) + Enzyme N6-(lipoyl)lysine <=> dihydrolipoylprotein + NAD(+) | intracellular | 1.8.1.4 | LPD1 or IRC15 or KGD2 or KGD1 or PDB1 or THI3 or PDA1 or PDC6 or PDC1 or PDC5 or LAT1 | -
ATP:D-fructose-6-phosphate 1-phosphotransferase | H(+) + D-fructofuranose 1,6-bisphosphate(4-) + ADP <=> ATP + beta-D-fructofuranose 6-phosphate(2-) | intracellular | 2.7.1.11 | PFK1 or PFK2 or FBP1 or MetaCyc_YGR240C_MONOMER or MetaCyc_YMR205C_MONOMER | -
D-Fructose-1,6-bisphosphate 1-phosphohydrolase | H2O + D-fructofuranose 1,6-bisphosphate(4-) <=> beta-D-fructofuranose 6-phosphate(2-) + phosphate | intracellular | 3.1.3.11 | FBP1 or PFK1 or PFK2 or MetaCyc_YLR377C_MONOMER | -
alpha-D-Glucose 6-phosphate ketol-isomerase | beta-D-fructofuranose 6-phosphate(2-) <=> alpha-D-glucose 6-phosphate(2-) | intracellular | 5.3.1.9 | PGI1 or MetaCyc_YBR196C_MONOMER | -
alpha-D-Glucose 1-phosphate 1,6-phosphomutase | alpha-D-glucose 6-phosphate(2-) <=> alpha-D-glucose 1-phosphate(2-) | intracellular | 5.4.2.10, 5.4.2.2, 5.4.2.5, 5.4.2.6, 5.4.2.8 | PGM1 or PGM2 or PRM15 or MetaCyc_YMR105C_MONOMER or MetaCyc_YKL127W_MONOMER | -
alpha-D-Glucose 6-phosphate ketol-isomerase | alpha-D-glucose 6-phosphate(2-) <=> beta-D-glucose 6-phosphate(2-) | intracellular | 5.1.3.15, 5.3.1.9 | PGI1 or YMR099C | -
D-glucose-6-phosphate aldose-ketose-isomerase | beta-D-fructofuranose 6-phosphate(2-) <=> beta-D-glucose 6-phosphate(2-) | intracellular | 5.3.1.9 | PGI1 or MetaCyc_YBR196C_MONOMER | -
ATP:beta-D-glucose 6-phosphotransferase | H(+) + beta-D-glucose 6-phosphate(2-) + ADP <=> beta-D-glucose + ATP | intracellular | 2.7.1.1, 2.7.1.2 | GLK1 or HXK1 or HXK2 or MetaCyc_G3O_30035_MONOMER or MetaCyc_YGL253W_MONOMER or MetaCyc_YFR053C_MONOMER or MetaCyc_YCL040W_MONOMER | -
D-glucose 1-epimerase | beta-D-glucose <=> alpha-D-glucose | intracellular | 5.1.3.3 | GAL10 | -
ATP:alpha-D-glucose 6-phosphotransferase | H(+) + alpha-D-glucose 6-phosphate(2-) + ADP <=> ATP + alpha-D-glucose | intracellular | 2.7.1.1, 2.7.1.2 | GLK1 or HXK1 or HXK2 or MetaCyc_G3O_32501_MONOMER or MetaCyc_YFR053C_MONOMER or MetaCyc_YGL253W_MONOMER | -
alpha-D-Glucose 6-phosphate phosphohydrolase | H2O + alpha-D-glucose 6-phosphate(2-) <=> phosphate + alpha-D-glucose | intracellular | 3.1.3.9 | GLK1 or HXK1 or HXK2 | -
Polyphosphate:D-glucose 6-phosphotransferase | an oligophosphate + alpha-D-glucose <=> an oligophosphate + alpha-D-glucose 6-phosphate(2-) | intracellular | 2.7.1.63 | GLK1 or HXK1 or HXK2 | -
Polyphosphate:D-glucose 6-phosphotransferase | beta-D-glucose + an oligophosphate <=> an oligophosphate + beta-D-glucose 6-phosphate(2-) | intracellular | 2.7.1.63 | GLK1 or HXK1 or HXK2 | -
ADP:D-glucose 6-phosphotransferase | H(+) + AMP + beta-D-glucose 6-phosphate(2-) <=> beta-D-glucose + ADP | intracellular | 2.7.1.147 | GLK1 or HXK1 or HXK2 | -
ADP:D-glucose 6-phosphotransferase | H(+) + AMP + alpha-D-glucose 6-phosphate(2-) <=> ADP + alpha-D-glucose | intracellular | 2.7.1.147 | GLK1 or HXK1 or HXK2 | -
ADP:D-fructose-6-phosphate 1-phosphotransferase | H(+) + AMP + D-fructofuranose 1,6-bisphosphate(4-) <=> ADP + beta-D-fructofuranose 6-phosphate(2-) | intracellular | 2.7.1.146 | PFK1 or FBP1 or PFK2 | -

Subsystem: Glycolysis / Gluconeogenesis